JCP8151B.KEGGprot (emmamglass/reconstructor): Lysine biosynthesis
Organism: an organism or community that the file does not name
3 reactions and 5 genes.
The model file names no subsystems; reactions are grouped by the subsystem or pathway that their identifiers have in BiGG, VMH, KEGG or MetaCyc, so a group may be only a fragment of its pathway.
The model names genes by KEGG entries, such as pacd:EGX94_09825. These are probably homologs, not this organism's own genes.

reaction | equation | compartment | EC | gene rule | PMID
rxn02011_c: Udp-N-Acetylmuramoyl-L-Alanyl-D-Glutamate:(L)-Meso-2,6-Diaminoheptanedioate Gamma-Ligase (Adp-Forming) | meso-2,6-Diaminopimelate + UDP-N-acetylmuramoyl-L-alanyl-D-glutamate + ATP → UDP-N-acetylmuramoyl-L-alanyl-D-gamma-glutamyl-meso-2-6-diaminopimelate + ADP + Phosphate + H+ | cytosol | 6.3.2.13 | pacd:EGX94_09825 or blo:BL1356 | -
rxn13914_c: UDP-N-acetylmuramoyl-L-alanyl-D-glutamyl-meso-2,6-diaminopimeloyl-D-alanyl-D-alanine synthetase | Ala-Ala + ATP + UDP-N-acetylmuramoyl-L-alanyl-D-gamma-glutamyl-meso-2-6-diaminopimelate ⇌ ADP + Phosphate + H+ + UDP-N-acetylmuramoyl-L-alanyl-D-glutamyl-6-carboxy-L-lysyl-D-alanyl- D-alanine | cytosol | 6.3.2.10, 6.3.2.15 | slac:SKTS_14590 or gvh:HMPREF9231_1087 | -
rxn01973_c: N-Succinyl-LL-2,6-diaminoheptanedioate amidohydrolase | N-Succinyl-L-2,6-diaminopimelate + H2O ⇌ LL-2,6-Diaminopimelate + Succinate | cytosol | 3.5.1.18 | sgo:SGO_0459 | -

Genes: pacd:EGX94_09825, blo:BL1356, sgo:SGO_0459, slac:SKTS_14590, gvh:HMPREF9231_1087